Trehalose Uptake and Utilization in an organism or community that the file does not name
Subsystem of iLca12A_640 (Fxe/biomodels), a genome-scale metabolic model of an organism or community that the file does not name. It holds 3 reactions and 6 genes.

- Phosphoenolpyruvate [cytoplasm] + TRHL [extracellular] <=> Pyruvate [cytoplasm] + Trehalose 6-phosphate [cytoplasm]. trehalose transport via PEP:Pyr PTS (EC 2.7.1.69), encoded by peg2791 and peg96 and peg97.
- D-Glucose [extracellular] + Phosphoenolpyruvate [cytoplasm] <=> Pyruvate [cytoplasm] + D-glucose-6-phosphate [cytoplasm]. Glucose-phosphotransferase (PTS) system, encoded by (peg399 and peg400) or (peg399 and peg400).
- H2O + Trehalose 6-phosphate <=> D-Glucose + D-glucose-6-phosphate in the cytoplasm. alpha,alpha-Trehalose-6-phosphate phosphoglucohydrolase (EC 3.2.1.122, 3.2.1.93), encoded by peg2790.